SRR9274842.asm1 (Gibbons-Lab/2021_microbiome_course_data): Stickland Reaction
Organism: an organism or community that the file does not name
3 reactions and 2 genes.
The model file names no subsystems; reactions are grouped by the subsystem or pathway that their identifiers have in BiGG, VMH, KEGG or MetaCyc, so a group may be only a fragment of its pathway.

1. Branched-chain-amino-acid transaminase
   (S)-3-Methyl-2-oxopentanoate + L-Glutamate ⇌ 2-Oxoglutarate + L-Isoleucine  (cytosol)
   Genes: k141_391_4

2. OIVD2E
   (S)-3-Methyl-2-oxopentanoate + Coenzyme A + 4 H+ + Nicotinamide adenine dinucleotide → CO2 + 2-methylbutanoyl-CoA + Nicotinamide adenine dinucleotide - reduced  (cytosol)

3. VOR2bE
   3-Methyl-2-oxobutanoate + Coenzyme A + Oxidized ferredoxin → CO2 + Reduced ferredoxin + H+ + Isobutyryl-CoA  (cytosol)
   Genes: k141_320_114